A KEGG organism pathway
Organism: Salmonella enterica subsp. enterica serovar Enteritidis EC20090531 (Prokaryotes > Bacteria > Enterobacteria > Salmonella)
Genes are placed on KEGG's reference pathway by orthology. The organism may not use every step.

[Genes]
* AU40_04280: excinuclease ABC subunit [K03702]
* uvrC (AU40_06165): excinuclease ABC subunit [K03703]
* AU40_10610: transcription-repair coupling factor [K03723; EC 5.6.2.4]
* ligA (AU40_13700): DNA ligase (NAD(+)) LigA [K01972; EC 6.5.1.2]
* ligB (AU40_20475): aromatic ring-opening dioxygenase LigB [K01972; EC 6.5.1.2]
* uvrD (AU40_21605): DNA helicase II [K03657; EC 5.6.2.4]
* AU40_21875: DNA polymerase I [K02335; EC 2.7.7.7]
* AU40_23255: ABC-ATPase UvrA [K03701]

The pathway described above: Nucleotide excision repair - Salmonella enterica subsp. enterica serovar Enteritidis EC20090531
KEGG pathway senq03420
Class: Genetic Information Processing > Replication and repair

Nucleotide excision repair (NER) is a mechanism to recognize and repair bulky DNA damage caused by compounds, environmental carcinogens, and exposure to UV-light. In humans hereditary defects in the NER pathway are linked to at least three diseases: xeroderma pigmentosum (XP), Cockayne syndrome (CS), and trichothiodystrophy (TTD). The repair of damaged DNA involves at least 30 polypeptides within two different sub-pathways of NER known as transcription-coupled repair (TCR-NER) and global genome repair (GGR-NER). TCR refers to the expedited repair of lesions located in the actively transcribed strand of genes by RNA polymerase II (RNAP II). In GGR-NER the first step of damage recognition involves XPC-hHR23B complex together with XPE complex (in prokaryotes, uvrAB complex). The following steps of GGR-NER and TCR-NER are similar.

[Related pathways]
* RNA polymerase
